One subsystem of KBase model GCF_000090965.1, a genome-scale metabolic model of Buchnera aphidicola BCc: 26 reactions and 4 genes.
The model file names no subsystems; reactions are grouped by the subsystem or pathway that their identifiers have in BiGG, VMH, KEGG or MetaCyc, so a group may be only a fragment of its pathway.

1. Dodecanoyl-[acyl-carrier protein]:malonyl-CoA C-acyltransferase(decarboxylating, oxoacyl- and enoyl-reducing), EC 1.3.1.9, 2.3.1.86
   NADH + 2 H+ + (2E)-Dodecenoyl-[acp] => NAD + Dodecanoyl-ACP  (cytosol)
   Genes: BCC_RS00880
   KEGG R04724

2. dodecanoyl-[acyl-carrier-protein]:malonyl-[acyl-carrier-protein] C-acyltransferase (decarboxylating), EC 2.3.1.179, 2.3.1.180, 2.3.1.41
   Dodecanoyl-ACP + Malonyl-acyl-carrierprotein- => CO2 + 3-oxotetradecanoyl-acp + ACP  (cytosol)
   Genes: BCC_RS00330
   KEGG R04726

3. (3R)-3-Hydroxytetradecanoyl-[acyl-carrier-protein]:NADP+ oxidoreductase, EC 1.1.1.100, 2.3.1.85, 2.3.1.86
   NADP + HMA <=> NADPH + 3-oxotetradecanoyl-acp  (cytosol)
   Genes: BCC_RS01130
   KEGG R04566

4. [Acyl-carrier-protein] acetyltransferase
   CoA + H+ + hexadecanoyl-acp <=> Palmitoyl-CoA + ACP  (cytosol)
   Genes: BCC_RS01125

5. Malonyl-CoA:[acyl-carrier-protein] S-malonyltransferase, EC 2.3.1.39, 2.3.1.85, 2.3.1.86
   H+ + Malonyl-CoA + ACP <=> CoA + Malonyl-acyl-carrierprotein-  (cytosol)
   Genes: BCC_RS01125
   KEGG R01626

6. butyryl-[acyl-carrier protein]:malonyl-[acyl-carrier-protein] C-acyltransferase (decarboxylating), EC 2.3.1.179, 2.3.1.180, 2.3.1.41
   Butyryl-ACP + Malonyl-acyl-carrierprotein- => CO2 + 3-Oxohexanoyl-[acp] + ACP  (cytosol)
   Genes: BCC_RS00330
   KEGG R04952

7. (3R)-3-Hydroxyhexanoyl-[acyl-carrier-protein]:NADP+ oxidoreductase, EC 1.1.1.100, 2.3.1.85, 2.3.1.86
   NADP + D-3-Hydroxyhexanoyl-[acp] <=> NADPH + 3-Oxohexanoyl-[acp]  (cytosol)
   Genes: BCC_RS01130
   KEGG R04953

8. fatty-acyl-ACP synthase (n-C14:0ACP), mitochondrial
   H2O + 2 NADP + CO2 + Myristoyl-ACP + ACP => 2 NADPH + 2 H+ + Dodecanoyl-ACP + Malonyl-acyl-carrierprotein-  (cytosol)

9. hexanoyl-[acyl-carrier protein]:malonyl-[acyl-carrier-protein] C-acyltransferase (decarboxylating), EC 2.3.1.179, 2.3.1.180, 2.3.1.41
   H+ + Hexanoyl-ACP + Malonyl-acyl-carrierprotein- => CO2 + 3-oxooctanoyl-acp + ACP  (cytosol)
   Genes: BCC_RS00330
   KEGG R04957

10. (3R)-3-Hydroxyoctanoyl-[acyl-carrier-protein]:NADP+ oxidoreductase, EC 1.1.1.100, 2.3.1.85, 2.3.1.86
   NADP + (R)-3-Hydroxyoctanoyl-[acyl-carrier protein] <=> NADPH + H+ + 3-oxooctanoyl-acp  (cytosol)
   Genes: BCC_RS01130
   KEGG R04536

11. Decanoyl-[acyl-carrier protein]:malonyl-[acyl-carrier-protein] C-acyltransferase (decarboxylating), EC 2.3.1.179, 2.3.1.180, 2.3.1.41
   Decanoyl-ACP + Malonyl-acyl-carrierprotein- => CO2 + 3-oxododecanoyl-acp + ACP  (cytosol)
   Genes: BCC_RS00330
   KEGG R04963

12. (3R)-3-Hydroxydodecanoyl-[acyl-carrier-protein]:NADP+ oxidoreductase, EC 1.1.1.100, 2.3.1.85, 2.3.1.86
   NADP + D-3-Hydroxydodecanoyl-[acp] <=> NADPH + 3-oxododecanoyl-acp  (cytosol)
   Genes: BCC_RS01130
   KEGG R04964

13. Acyl-[acyl-carrier-protein]:malonyl-[acyl-carrier-protein] C-acyltransferase (decarboxylating), EC 2.3.1.179, 2.3.1.180, 2.3.1.41
   Malonyl-acyl-carrierprotein- + Acetyl-ACP => CO2 + Acetoacetyl-ACP + ACP  (cytosol)
   Genes: BCC_RS00330
   KEGG R04355

14. (3R)-3-Hydroxybutanoyl-[acyl-carrier protein]:NADP+ oxidoreductase, EC 1.1.1.100, 2.3.1.85, 2.3.1.86
   NADP + (R)-3-Hydroxybutanoyl-[acyl-carrier protein] <=> NADPH + Acetoacetyl-ACP  (cytosol)
   Genes: BCC_RS01130
   KEGG R04533

15. Tetradecanoyl-[acyl-carrier protein]:malonyl-[acyl-carrier-protein] C-acyltransferase (decarboxylating), EC 2.3.1.179, 2.3.1.180, 2.3.1.41
   Myristoyl-ACP + Malonyl-acyl-carrierprotein- => CO2 + 3-oxohexadecanoyl-acp + ACP  (cytosol)
   Genes: BCC_RS00330
   KEGG R04968

16. (3R)-3-Hydroxypalmitoyl-[acyl-carrier-protein]:NADP+ oxidoreductase, EC 1.1.1.100, 2.3.1.85, 2.3.1.86
   NADP + R-3-hydroxypalmitoyl-acyl-carrierprotein- <=> NADPH + 3-oxohexadecanoyl-acp  (cytosol)
   Genes: BCC_RS01130
   KEGG R04543

17. Octanoyl-[acyl-carrier protein]:malonyl-[acyl-carrier-protein] C-acyltransferase (decarboxylating), EC 2.3.1.179, 2.3.1.180, 2.3.1.41
   Octanoyl-ACP + Malonyl-acyl-carrierprotein- => CO2 + 3-oxodecanoyl-acp + ACP  (cytosol)
   Genes: BCC_RS00330
   KEGG R04960

18. (3R)-3-Hydroxydecanoyl-[acyl-carrier-protein]:NADP+ oxidoreductase, EC 1.1.1.100, 2.3.1.85, 2.3.1.86
   NADP + (R)-3-Hydroxydecanoyl-[acyl-carrier protein] <=> NADPH + H+ + 3-oxodecanoyl-acp  (cytosol)
   Genes: BCC_RS01130
   KEGG R04534

19. Decanoyl-[acyl-carrier protein]:malonyl-CoA C-acyltransferase(decarboxylating, oxoacyl- and enoyl-reducing), EC 1.3.1.9, 2.3.1.86
   NADH + 2 H+ + (2E)-Decenoyl-[acp] => NAD + Decanoyl-ACP  (cytosol)
   Genes: BCC_RS00880
   KEGG R04961

20. Butyryl-[acyl-carrier protein]:malonyl-CoA C-acyltransferase(decarboxylating, oxoacyl- and enoyl-reducing), EC 1.3.1.9, 2.3.1.86
   NADH + 2 H+ + But-2-enoyl-[acyl-carrier protein] => NAD + Butyryl-ACP  (cytosol)
   Genes: BCC_RS00880
   KEGG R04429

21. rxn07579, EC 1.3.1.-, 1.3.1.9
   NADH + H+ + (2E)-Octadecenoyl-[acp] <=> NAD + Stearoyl-[acyl-carrier protein]  (cytosol)
   Genes: BCC_RS00880
   KEGG R07765

22. Octanoyl-[acyl-carrier protein]:malonyl-CoA C-acyltransferase(decarboxylating, oxoacyl- and enoyl-reducing), EC 1.3.1.9, 2.3.1.86
   NADH + H+ + (2E)-Octenoyl-[acp] => NAD + Octanoyl-ACP  (cytosol)
   Genes: BCC_RS00880
   KEGG R04958

23. Hexadecanoyl-[acyl-carrier protein]:malonyl-CoA C-acyltransferase(decarboxylating, oxoacyl- and enoyl-reducing), EC 1.3.1.9, 2.3.1.86
   NADH + H+ + (2E)-Hexadecenoyl-[acp] => NAD + hexadecanoyl-acp  (cytosol)
   Genes: BCC_RS00880
   KEGG R04969

24. Tetradecanoyl-[acyl-carrier protein]:malonyl-CoA C-acyltransferase(decarboxylating, oxoacyl- and enoyl-reducing), EC 1.3.1.9, 2.3.1.86
   NADH + 2 H+ + (2E)-Tetradecenoyl-[acp] => NAD + Myristoyl-ACP  (cytosol)
   Genes: BCC_RS00880
   KEGG R04966

25. Hexanoyl-[acyl-carrier protein]:malonyl-CoA C-acyltransferase(decarboxylating, oxoacyl- and enoyl-reducing), EC 1.3.1.9, 2.3.1.86
   NADH + H+ + (2E)-Hexenoyl-[acp] => NAD + Hexanoyl-ACP  (cytosol)
   Genes: BCC_RS00880
   KEGG R04955

26. Myristicoyl-CoA desaturase (n-C14:0CoA -> n-C14:1CoA)
   2 H2O + NADP + Tetradecenoyl-CoA => NADPH + O2 + 2 H+ + Myristoyl-CoA  (cytosol)

Genes: BCC_RS00330, BCC_RS00880, BCC_RS01125, BCC_RS01130

Subsystem: Fatty acid biosynthesis